Xylene degradation in Deinococcus deserti (strain VCD115 / DSM 17065 / LMG 22923)
Subsystem of Path2Models BMID000000140386, a genome-scale metabolic model of Deinococcus deserti (strain VCD115 / DSM 17065 / LMG 22923). It holds 4 reactions and 5 genes.
The model assigns no subsystems; reactions are grouped by the KEGG pathway of their KEGG reaction, so a group may be only a fragment of its pathway. Arrows are two-way because the pipeline did not curate directions.

1. R05247, EC 1.13.11.-, 1.14.12.-
   H(+) + NADH(2-) + dioxygen + p-cumate <=> cis-5,6-dihydroxy-4-isopropylcyclohexa-1,3-dienecarboxylate + NAD(+)  (intracellular)
   Genes: Deide_16700

2. acetaldehyde:NAD+ oxidoreductase (CoA-acetylating), EC 1.2.1.10
   H(+) + NADH(2-) + acetyl-CoA(4-) <=> CoA + acetaldehyde + NAD(+)  (intracellular)
   Genes: MetaCyc_GHOM_3326_MONOMER or MetaCyc_GHOM_3043_MONOMER or MetaCyc_GHOM_517_MONOMER

3. R05297, EC 4.2.1.132, 4.2.1.80
   2-Hydroxy-cis-hex-2,4-dienoate + H2O <=> 4-hydroxy-2-oxohexanoate  (intracellular)
   Genes: MetaCyc_GHOM_3276_MONOMER

4. R05298, EC 4.1.3.-, 4.1.3.39
   pyruvate + propanal <=> 4-hydroxy-2-oxohexanoate  (intracellular)

Genes: Deide_16700, MetaCyc_GHOM_3326_MONOMER, MetaCyc_GHOM_3043_MONOMER, MetaCyc_GHOM_517_MONOMER, MetaCyc_GHOM_3276_MONOMER